glucosinolate biosynthesis from tetrahomomethionine in an organism or community that the file does not name
Subsystem of filtered-Reactions.tbl (DriesClose/Validation-PaRMMoSaHN), a genome-scale metabolic model of an organism or community that the file does not name. It holds 7 reactions and 5 genes.

reaction | equation | compartment | EC | gene rule | PMID
rxn00566_c0: L-Cysteine hydrogen-sulfide-lyase (deaminating; pyruvate-forming) | H2O + L-Cysteine -> H+ + Pyruvate + NH3 + H2S | cytosol | 4.4.1.1, 4.2.1.15 | EGBHEG_14115 or EGBHEG_16955 or EGBHEG_23870 or EGBHEG_23875 or EGBHEG_25975 | -
rxn01735_c0: L-Cystine L-Cysteine-lyase (deaminating) | H2O + L-Cystine <-> Pyruvate + NH3 + Thiocysteine | cytosol | 4.4.1.1, 4.2.1.15 | EGBHEG_14115 or EGBHEG_16955 or EGBHEG_23870 or EGBHEG_23875 or EGBHEG_25975 | -
rxn00950_c0: Cystathionine L-homocysteine-lyase (deaminating) | H2O + Cystathionine -> Pyruvate + NH3 + Homocysteine | cytosol | 4.4.1.13, 4.4.1.6, 4.4.1.8 | EGBHEG_14115 or EGBHEG_16955 or EGBHEG_23875 or EGBHEG_25975 | -
rxn03379_c0: Selenocystathionine L-homocysteine-lyase (deaminating) | H2O + Selenocystathionine -> Pyruvate + NH3 + Selenohomocysteine | cytosol | 4.4.1.13, 4.4.1.6, 4.4.1.8 | EGBHEG_14115 or EGBHEG_16955 or EGBHEG_23875 or EGBHEG_25975 | -
rxn06282_c0: S-Alkyl-L-cysteine alkylthiol-lyase (deaminating) | H2O + H+ + S-Alkyl-L-cysteine -> Pyruvate + NH3 + Alkyl thiol | cytosol | 4.4.1.13, 4.4.1.6, 4.4.1.8 | EGBHEG_14115 or EGBHEG_16955 or EGBHEG_23875 or EGBHEG_25975 | -
rxn06404_c0: RS-CH2-CH(NH3+)COO- thiol-lyase (deaminating) | H2O + H+ + S-Aryl-L-cysteine -> Pyruvate + NH3 + RSH | cytosol | 4.4.1.13, 4.4.1.6, 4.4.1.8 | EGBHEG_14115 or EGBHEG_16955 or EGBHEG_23875 or EGBHEG_25975 | -
rxn15166_c0: L-cystathionine L-homocysteine-lyase (deaminating; pyruvate-forming) | H2O + (2R)-2-azaniumyl-4-{[(2R)-2-azaniumyl-2-carboxylatoethyl]sulfanyl}butanoate -> Pyruvate + NH3 + Homocysteine | cytosol | 4.4.1.13, 4.4.1.6, 4.4.1.8 | EGBHEG_14115 or EGBHEG_16955 or EGBHEG_23875 or EGBHEG_25975 | -